SRR9206468.asm1 (Gibbons-Lab/2021_microbiome_course_data): Heavy Metal Tolerance
Organism: an organism or community that the file does not name
4 reactions and 2 genes.
The model file names no subsystems; reactions are grouped by the subsystem or pathway that their identifiers have in BiGG, VMH, KEGG or MetaCyc, so a group may be only a fragment of its pathway.

- Cadmium [cytosol] + H+ [periplasm] → Cadmium [extracellular space] + H+ [cytosol]. Cadmium  Cd2  transport out via proton antiport  cytosolexternal, encoded by k141_133_191 and k141_69_132.
- Cadmium [periplasm] + H+ [periplasm] → Cadmium [extracellular space] + H+ [cytosol]. Cadmium  Cd2  transport out via proton antiport  periplasmexternal, encoded by k141_133_191 and k141_69_132.
- H+ [periplasm] + Zinc [cytosol] → H+ [cytosol] + Zinc [extracellular space]. Zinc  Zn2  transport out via proton antiport  cytosolexternal, encoded by k141_69_132 or (k141_133_191 and k141_69_132).
- H+ [periplasm] + Zinc [periplasm] → H+ [cytosol] + Zinc [extracellular space]. Zinc  Zn2  transport out via proton antiport  periplasmexternal, encoded by k141_69_132 or (k141_133_191 and k141_69_132).

Genes: k141_133_191, k141_69_132